Cardiolipin Biosynthesis CL(i-15:0/i-16:0/i-16:0/i-20:0) (PW545749)

Organism: Mus musculus
Category: Metabolic
Propagated by homology from PW466001

Summary:
Cardiolipin (CL) is an important component of the inner mitochondrial membrane where it constitutes about 20% of the total lipid composition. It is essential for the optimal function of numerous enzymes that are involved in mitochondrial energy metabolism (Wikipedia). Cardiolipin biosynthesis occurs mainly in the mitochondria, but there also exists an alternative synthesis route for CDP-diacylglycerol that takes place in the endoplasmic reticulum. This second route may supplement this pathway. All membrane-localized enzymes are coloured dark green in the image. First, dihydroxyacetone phosphate (or glycerone phosphate) from glycolysis is used by the cytosolic enzyme glycerol-3-phosphate dehydrogenase [NAD(+)] to synthesize sn-glycerol 3-phosphate. Second, the mitochondrial outer membrane enzyme glycerol-3-phosphate acyltransferase esterifies an acyl-group to the sn-1 position of sn-glycerol 3-phosphate to form 1-acyl-sn-glycerol 3-phosphate (lysophosphatidic acid or LPA). Third, the enzyme 1-acyl-sn-glycerol-3-phosphate acyltransferase converts LPA into phosphatidic acid (PA or 1,2-diacyl-sn-glycerol 3-phosphate) by esterifying an acyl-group to the sn-2 position of the glycerol backbone. PA is then transferred to the inner mitochondrial membrane to continue cardiolipin synthesis. Fourth, magnesium-dependent phosphatidate cytidylyltransferase catalyzes the conversion of PA into CDP-diacylglycerol. Fifth, CDP-diacylglycerol--glycerol-3-phosphate 3-phosphatidyltransferase synthesizes phosphatidylglycerophosphate (PGP). Sixth, phosphatidylglycerophosphatase and protein-tyrosine phosphatase dephosphorylates PGP to form phosphatidylglycerol (PG). Last, cardiolipin synthase catalyzes the synthesis of cardiolipin by transferring a phosphatidyl group from a second CDP-diacylglycerol to PG. It requires a divalent metal cation cofactor.

Reactions among these elements:
1. Dihydroxyacetone phosphate + NADH => Glycerol 3-phosphate + NAD; catalysed by Glycerol-3-phosphate dehydrogenase [NAD(+)], cytoplasmic (Gpd1)
2. Isopentadecanoyl-CoA + Glycerol 3-phosphate => Coenzyme A + LysoPA(i-15:0/0:0); catalysed by Glycerol-3-phosphate acyltransferase

Proteins:
Glycerol-3-phosphate dehydrogenase [NAD(+)], cytoplasmic (Gpd1, P13707); Glycerol-3-phosphate dehydrogenase [NAD(+)], cytoplasmic (Gpd1, Q5DTS5); 1-Acyl-sn-glycerol-3-phosphate acyltransferase epsilon (Agpat5, Q9D1E8); 1-acyl-sn-glycerol-3-phosphate acyltransferase epsilon (Agpat5, Q8CGN6); Phosphatidate cytidylyltransferase 2 (Cds2, Q99L43); Phosphatidate cytidylyltransferase 2 (Cds2, Q6NSU1); CDP-diacylglycerol--glycerol-3-phosphate 3-phosphatidyltransferase, mitochondrial (Pgs1, Q8BHF7); CDP-diacylglycerol--glycerol-3-phosphate 3-phosphatidyltransferase, mitochondrial (Pgs1, Q8R4R7); Phosphatidylglycerophosphatase and protein-tyrosine phosphatase 1 (Ptpmt1, Q66GT5); Phosphatidylglycerophosphatase and protein-tyrosine phosphatase 1 (Ptpmt1, Q9D622); Glycerol-3-phosphate acyltransferase; Cardiolipin synthase

Genes in the diagram:
Gpam, Crls1

Metabolites:
CDP-DG(i-15:0/i-16:0); CDP-DG(i-16:0/i-20:0); Coenzyme A; Cytidine monophosphate; Cytidine triphosphate; Dihydroxyacetone phosphate; Glycerol 3-phosphate; Hydrogen Ion; Isohexadecanoyl-CoA; Isopentadecanoyl-CoA; LysoPA(i-15:0/0:0); NAD; NADH; PG(16:0/16:0); Phosphate; Pyrophosphate; Water